One subsystem of reducedModel-iJO-EX_xyl-D(e)-anaerobic (zakandrewking/optSwap), a genome-scale metabolic model of Escherichia coli str. K-12 substr. MG1655: 108 reactions and 65 genes.

1. adenylate kinase, EC 2.7.4.3
   AMP + ATP <=> 2 ADP  (cytosol)
   Genes: adk [b0474]

2. adentylate kinase (GTP), EC 2.7.4.10, 2.7.4.4
   AMP + GTP <=> ADP + GDP  (cytosol)
   Genes: adk [b0474]

3. adenylate cyclase, EC 4.6.1.1
   ATP => cAMP + Diphosphate  (cytosol)
   Genes: cyaA [b3806]

4. 3',5'-cyclic-nucleotide phosphodiesterase, EC 3.1.4.17, 3.1.4.53
   cAMP + H2O => AMP + H+  (cytosol)
   Genes: dosP [b1489]

5. ADPribose diphosphatase, EC 3.6.1.13
   ADPribose + H2O => AMP + 2 H+ + alpha-D-Ribose 5-phosphate  (cytosol)
   Genes: nudE [b3397] or nudF [b3034]

6. AMP nucleosidase, EC 3.2.2.4
   AMP + H2O => Adenine + alpha-D-Ribose 5-phosphate  (cytosol)
   Genes: amn [b1982]

7. adenine deaminase, EC 3.5.4.2
   Adenine + H+ + H2O => Hypoxanthine + Ammonium  (cytosol)
   Genes: adeD [b3665]

8. hypoxanthine dehydrogenase, EC 1.17.1.4
   H2O + Hypoxanthine + NAD+ => H+ + NADH + Xanthine  (cytosol)
   Genes: xdhA [b2866] and xdhB [b2867] and xdhC [b2868]

9. purine-nucleoside phosphorylase (Xanthosine), EC 2.4.2.-, 2.4.2.1
   Phosphate + Xanthosine <=> alpha-D-Ribose 1-phosphate + Xanthine  (cytosol)
   Genes: xapA [b2407]

10. purine-nucleoside phosphorylase (Adenosine), EC 2.4.2.1
   Adenosine + Phosphate <=> Adenine + alpha-D-Ribose 1-phosphate  (cytosol)
   Genes: deoD [b4384]

11. adenine phosphoribosyltransferase, EC 2.4.2.7, 2.4.2.8
   Adenine + 5-Phospho-alpha-D-ribose 1-diphosphate => AMP + Diphosphate  (cytosol)
   Genes: apt [b0469]

12. purine-nucleoside phosphorylase (Deoxyadenosine), EC 2.4.2.1
   Deoxyadenosine + Phosphate <=> 2-Deoxy-D-ribose 1-phosphate + Adenine  (cytosol)
   Genes: deoD [b4384]

13. deoxyuridine phosphorylase, EC 2.4.2.1, 2.4.2.2, 2.4.2.3
   Deoxyuridine + Phosphate <=> 2-Deoxy-D-ribose 1-phosphate + Uracil  (cytosol)
   Genes: deoA [b4382] or deoD [b4384]

14. pyrimidine-nucleoside phosphorylase (uracil), EC 2.4.2.2, 2.4.2.3
   Phosphate + Uridine <=> alpha-D-Ribose 1-phosphate + Uracil  (cytosol)
   Genes: udp [b3831]

15. purine-nucleoside phosphorylase (Guanosine), EC 2.4.2.1, 2.4.2.15
   Guanosine + Phosphate <=> Guanine + alpha-D-Ribose 1-phosphate  (cytosol)
   Genes: xapA [b2407] or deoD [b4384]

16. guanine deaminase, EC 3.5.4.3
   Guanine + H+ + H2O => Ammonium + Xanthine  (cytosol)
   Genes: guaD [b2883]

17. xanthine dehydrogenase, EC 1.17.1.4
   H2O + NAD+ + Xanthine => H+ + NADH + Urate  (cytosol)
   Genes: xdhA [b2866] and xdhB [b2867] and xdhC [b2868]

18. xanthine phosphoribosyltransferase, EC 2.4.2.22, 2.4.2.8
   5-Phospho-alpha-D-ribose 1-diphosphate + Xanthine => Diphosphate + Xanthosine 5'-phosphate  (cytosol)
   Genes: gpt [b0238]

19. 5'-nucleotidase (XMP), EC 3.1.3.5
   H2O + Xanthosine 5'-phosphate => Phosphate + Xanthosine  (cytosol)
   Genes: umpG [b2744]

20. Xanthosine hydrolase, EC 3.2.2.1
   H2O + Xanthosine => D-Ribose + Xanthine  (cytosol)
   Genes: rihC [b0030]

21. guanine phosphoribosyltransferase, EC 2.4.2.22, 2.4.2.7, 2.4.2.8
   Guanine + 5-Phospho-alpha-D-ribose 1-diphosphate => GMP + Diphosphate  (cytosol)
   Genes: gpt [b0238] or hpt [b0125]

22. guanylate kinase (GMP:ATP), EC 2.7.4.8
   ATP + GMP => ADP + GDP  (cytosol)
   Genes: gmk [b3648]

23. 5'-nucleotidase (GMP), EC 3.1.3.5
   GMP + H2O => Guanosine + Phosphate  (cytosol)
   Genes: umpG [b2744]

24. guanosine kinase, EC 2.7.1.73
   ATP + Guanosine => ADP + GMP + H+  (cytosol)
   Genes: gsk [b0477]

25. purine-nucleoside phosphorylase (Inosine), EC 2.4.2.1, 2.4.2.15
   Inosine + Phosphate <=> Hypoxanthine + alpha-D-Ribose 1-phosphate  (cytosol)
   Genes: xapA [b2407] or deoD [b4384]

26. hypoxanthine phosphoribosyltransferase (Hypoxanthine), EC 2.4.2.8
   Hypoxanthine + 5-Phospho-alpha-D-ribose 1-diphosphate => IMP + Diphosphate  (cytosol)
   Genes: gpt [b0238] or hpt [b0125]

27. 5'-nucleotidase (IMP), EC 3.1.3.5, 3.1.3.99
   H2O + IMP => Inosine + Phosphate  (cytosol)
   Genes: umpG [b2744]

28. Inosine hydrolase, EC 3.2.2.1, 3.2.2.2, 3.2.2.8
   H2O + Inosine => Hypoxanthine + D-Ribose  (cytosol)
   Genes: rihC [b0030]

29. insosine kinase, EC 2.7.1.73
   ATP + Inosine => ADP + H+ + IMP  (cytosol)
   Genes: gsk [b0477]

30. uracil phosphoribosyltransferase, EC 2.4.2.9
   5-Phospho-alpha-D-ribose 1-diphosphate + Uracil => Diphosphate + UMP  (cytosol)
   Genes: upp [b2498]

31. 5'-nucleotidase (UMP), EC 3.1.3.5
   H2O + UMP => Phosphate + Uridine  (cytosol)
   Genes: umpG [b2744] or yjjG [b4374]

32. uridine kinase (GTP:Uridine), EC 2.7.1.48
   GTP + Uridine => GDP + H+ + UMP  (cytosol)
   Genes: udk [b2066]

33. UMP kinase, EC 2.7.4.14, 2.7.4.22, 2.7.4.4
   ATP + UMP => ADP + UDP  (cytosol)
   Genes: cmk [b0910] or pyrH [b0171]

34. Ap4A synthetase, EC 2.7.7
   2 ATP + H+ => P1,P4-Bis(5'-adenosyl) tetraphosphate + Diphosphate  (cytosol)
   Genes: lysU [b4129]

35. Ap4A hydrolase, EC 3.6.1.41
   P1,P4-Bis(5'-adenosyl) tetraphosphate + H2O => 2 ADP + 2 H+  (cytosol)
   Genes: apaH [b0049]

36. ATP amine hydrolysis (spontaneous), EC 3.5.4.17, 3.5.4.18
   ATP + H+ + H2O => ITP + Ammonium  (cytosol)
   Genes: none (spontaneous)

37. nucleoside-triphosphatase (ITP), EC 3.6.1, 3.6.1.5
   H2O + ITP => H+ + IDP + Phosphate  (cytosol)
   Genes: rsgA [b4161] or yjjX [b4394]

38. adentylate kinase (ITP)
   ADP + IDP => AMP + ITP  (cytosol)
   Genes: adk [b0474]

39. Nucleoside triphosphate pyrophosphorylase (itp), EC 3.6.1.-, 3.6.1.8, 3.6.1.9
   H2O + ITP => H+ + IMP + Diphosphate  (cytosol)
   Genes: rdgB [b2954]

40. CMP nucleosidase, EC 3.2.2.10
   CMP + H2O => Cytosine + alpha-D-Ribose 5-phosphate  (cytosol)

41. Cytosine deaminase, EC 3.5.4.1
   Cytosine + H+ + H2O => Ammonium + Uracil  (cytosol)
   Genes: codA [b0337]

42. cytidylate kinase (CMP), EC 2.7.4.14, 2.7.4.25
   ATP + CMP <=> ADP + CDP  (cytosol)
   Genes: cmk [b0910]

43. nucleoside-diphosphate kinase (ATP:CDP), EC 2.7.4.6
   ATP + CDP <=> ADP + CTP  (cytosol)
   Genes: ndk [b2518] or adk [b0474]

44. nucleoside-triphosphatase (CTP), EC 3.6.1.15, 3.6.1.5
   CTP + H2O => CDP + H+ + Phosphate  (cytosol)
   Genes: rsgA [b4161]

45. ribonucleoside-diphosphate reductase (CDP), EC 1.17.4.1
   CDP + Reduced thioredoxin => dCDP + H2O + Oxidized thioredoxin  (cytosol)
   Genes: ((nrdA [b2234] and nrdB [b2235]) and trxA [b3781]) or ((nrdA [b2234] and nrdB [b2235]) and trxC [b2582])

46. cytidylate kinase (dCMP), EC 2.7.4.13, 2.7.4.14, 2.7.4.25
   ATP + dCMP <=> ADP + dCDP  (cytosol)
   Genes: cmk [b0910]

47. nucleoside-diphosphate kinase (ATP:dCDP), EC 2.7.4.6
   ATP + dCDP <=> ADP + dCTP  (cytosol)
   Genes: adk [b0474] or ndk [b2518]

48. dCTP deaminase, EC 3.5.4.13
   dCTP + H+ + H2O => dUTP + Ammonium  (cytosol)
   Genes: dcd [b2065]

49. dUTP diphosphatase, EC 3.6.1.-, 3.6.1.23, 3.6.1.9
   dUTP + H2O => dUMP + H+ + Diphosphate  (cytosol)
   Genes: dut [b3640] or nudI [b2251]

50. 5'-nucleotidase (dUMP), EC 3.1.3.5, 3.1.3.89
   dUMP + H2O => Deoxyuridine + Phosphate  (cytosol)
   Genes: yfbR [b2291] or umpG [b2744] or yjjG [b4374]

51. deoxyuridine kinase (ATP:Deoxyuridine), EC 2.7.1.145, 2.7.1.21
   ATP + Deoxyuridine => ADP + dUMP + H+  (cytosol)
   Genes: tdk [b1238]

52. thymidylate synthase, EC 2.1.1.45
   dUMP + 5,10-Methylenetetrahydrofolate => 7,8-Dihydrofolate + dTMP  (cytosol)
   Genes: thyA [b2827]

53. dTMP kinase, EC 2.7.4.12, 2.7.4.13, 2.7.4.9
   ATP + dTMP => ADP + dTDP  (cytosol)
   Genes: tmk [b1098]

54. nucleoside-diphosphate kinase (ATP:dTDP), EC 2.7.4.6
   ATP + dTDP => ADP + dTTP  (cytosol)
   Genes: adk [b0474] or ndk [b2518]

55. Nucleoside triphosphate pyrophosphorylase (dttp), EC 3.6.1.19, 3.6.1.9
   dTTP + H2O => dTMP + H+ + Diphosphate  (cytosol)
   Genes: mazG [b2781] or nudI [b2251]

56. 5'-nucleotidase (dTMP), EC 3.1.3.35, 3.1.3.5, 3.1.3.89
   dTMP + H2O => Phosphate + Thymidine  (cytosol)
   Genes: yfbR [b2291] or umpG [b2744] or yjjG [b4374]

57. thymidine kinase (ATP:thymidine), EC 2.7.1.145, 2.7.1.21
   ATP + Thymidine => ADP + dTMP + H+  (cytosol)
   Genes: tdk [b1238]

58. thymidine phosphorylase, EC 2.4.2.2, 2.4.2.4
   Phosphate + Thymidine => 2-Deoxy-D-ribose 1-phosphate + Thymine  (cytosol)
   Genes: deoA [b4382]

59. Nucleoside triphosphate pyrophosphorylase (dctp), EC 3.6.1.12, 3.6.1.65, 3.6.1.9
   dCTP + H2O => dCMP + H+ + Diphosphate  (cytosol)
   Genes: mazG [b2781] or nudI [b2251] or nudG [b1759]

60. 5'-nucleotidase (dCMP), EC 3.1.3.5, 3.1.3.89
   dCMP + H2O => Deoxycytidine + Phosphate  (cytosol)
   Genes: umpG [b2744] or yfbR [b2291]

61. deoxycytidine deaminase, EC 3.5.4.5
   Deoxycytidine + H+ + H2O => Deoxyuridine + Ammonium  (cytosol)
   Genes: cdd [b2143]

62. ribonucleoside-diphosphate reductase (CDP) (glutaredoxin)
   CDP + glutaredoxin (reduced) => dCDP + glutaredoxin (oxidized) + H2O  (cytosol)
   Genes: (grxA [b0849] and (nrdE [b2675] and nrdF [b2676])) or (grxC [b3610] and (nrdE [b2675] and nrdF [b2676])) or (grxD [b1654] and (nrdE [b2675] and nrdF [b2676])) or (grxB [b1064] and (nrdE [b2675] and nrdF [b2676]))

63. Nucleoside triphosphate pyrophosphorylase (ctp), EC 3.6.1.65, 3.6.1.8, 3.6.1.9
   CTP + H2O => CMP + H+ + Diphosphate  (cytosol)
   Genes: nudG [b1759] or mazG [b2781]

64. ribonucleoside-triphosphate reductase (CTP) (flavodoxin)
   CTP + 2 Flavodoxin reduced + 2 H+ => dCTP + 2 flavodoxin semi oxidized + H2O  (cytosol)
   Genes: (fldA [b0684] and fpr [b3924] and nrdD [b4238] and nrdG [b4237]) or (fldB [b2895] and fpr [b3924] and nrdD [b4238] and nrdG [b4237]) or (fldA [b0684] and nrdD [b4238]) or (fldB [b2895] and nrdD [b4238])

65. GTP amine hydrolysis (spontaneous)
   GTP + H+ + H2O => Ammonium + XTP  (cytosol)
   Genes: none (spontaneous)

66. Nucleoside triphosphate pyrophosphorylase (xtp), EC 3.6.1.-, 3.6.1.66
   H2O + XTP => H+ + Diphosphate + Xanthosine 5'-phosphate  (cytosol)
   Genes: rdgB [b2954]

67. guanylate cyclase, EC 4.6.1.1, 4.6.1.2
   GTP => 3',5'-Cyclic GMP + Diphosphate  (cytosol)

68. 3',5'-cyclic-nucleotide phosphodiesterase, EC 3.1.4.17, 3.1.4.35
   3',5'-Cyclic GMP + H2O => GMP + H+  (cytosol)
   Genes: dosP [b1489]

69. nucleoside-diphosphate kinase (ATP:GDP), EC 2.7.4.6
   ATP + GDP <=> ADP + GTP  (cytosol)
   Genes: adk [b0474] or ndk [b2518]

70. nucleoside-diphosphate kinase (ATP:UDP), EC 2.7.4.6
   ATP + UDP => ADP + UTP  (cytosol)
   Genes: adk [b0474] or ndk [b2518]

71. Nucleoside triphosphate pyrophosphorylase (utp), EC 3.6.1.8, 3.6.1.9
   H2O + UTP => H+ + Diphosphate + UMP  (cytosol)
   Genes: mazG [b2781]

72. ribonucleoside-triphosphate reductase (UTP) (flavodoxin)
   2 Flavodoxin reduced + 2 H+ + UTP => dUTP + 2 flavodoxin semi oxidized + H2O  (cytosol)
   Genes: (fldA [b0684] and fpr [b3924] and nrdD [b4238] and nrdG [b4237]) or (fldB [b2895] and fpr [b3924] and nrdD [b4238] and nrdG [b4237]) or (fldA [b0684] and nrdD [b4238]) or (fldB [b2895] and nrdD [b4238])

73. nicotinate-nucleotide adenylyltransferase, EC 2.7.7.1, 2.7.7.18
   ATP + H+ + Nicotinate D-ribonucleotide => Deamino-NAD+ + Diphosphate  (cytosol)
   Genes: nadD [b0639]

74. 5'-nucleotidase (CMP), EC 3.1.3.5, 3.1.3.91
   CMP + H2O => Cytidine + Phosphate  (cytosol)
   Genes: umpG [b2744]

75. cytidine deaminase, EC 3.5.4.5
   Cytidine + H+ + H2O => Ammonium + Uridine  (cytosol)
   Genes: cdd [b2143]

76. cytidine kinase (GTP), EC 2.7.1.213, 2.7.1.48
   Cytidine + GTP => CMP + GDP + H+  (cytosol)
   Genes: udk [b2066]

77. 5'-nucleotidase (AMP), EC 3.1.3.5
   AMP + H2O => Adenosine + Phosphate  (cytosol)
   Genes: umpG [b2744]

78. Adenosine deaminase, EC 3.5.4.4
   Adenosine + H+ + H2O => Inosine + Ammonium  (cytosol)
   Genes: add [b1623]

79. adenosine kinase, EC 2.7.1.20, 2.7.1.74
   Adenosine + ATP => ADP + AMP + H+  (cytosol)
   Genes: adk [b0474]

80. nucleoside-triphosphatase (ATP), EC 3.6.1.15, 3.6.1.3, 3.6.1.5
   ATP + H2O => ADP + H+ + Phosphate  (cytosol)
   Genes: hscC [b0650] or rsgA [b4161]

81. nucleoside-triphosphatase (GTP), EC 3.6.1.15, 3.6.1.5, 3.6.5.1
   GTP + H2O => GDP + H+ + Phosphate  (cytosol)
   Genes: rsgA [b4161]

82. Nucleoside triphosphate pyrophosphorylase (gtp), EC 3.6.1.-, 3.6.1.8, 3.6.1.9
   GTP + H2O => GMP + H+ + Diphosphate  (cytosol)
   Genes: mutT [b0099] or mazG [b2781]

83. Nucleoside triphosphate pyrophosphorylase (atp), EC 3.6.1.8, 3.6.1.9
   ATP + H2O => AMP + H+ + Diphosphate  (cytosol)
   Genes: mazG [b2781]

84. Nucleoside triphosphate tripolyhydrolase
   GTP + H2O => Guanosine + Inorganic triphosphate  (cytosol)
   Genes: dgt [b0160]

85. ribonucleoside-diphosphate reductase (ADP), EC 1.17.4.1
   ADP + Reduced thioredoxin => dADP + H2O + Oxidized thioredoxin  (cytosol)
   Genes: ((nrdA [b2234] and nrdB [b2235]) and trxC [b2582]) or ((nrdA [b2234] and nrdB [b2235]) and trxA [b3781])

86. deoxyadenylate kinase, EC 2.7.4.11, 2.7.4.13, 2.7.4.3
   ATP + dAMP <=> ADP + dADP  (cytosol)
   Genes: adk [b0474]

87. nucleoside-diphosphate kinase (ATP:dADP), EC 2.7.4.6
   ATP + dADP <=> ADP + dATP  (cytosol)
   Genes: adk [b0474] or ndk [b2518]

88. dATP amine hydrolysis (spontaneous)
   dATP + H+ + H2O => dITP + Ammonium  (cytosol)
   Genes: none (spontaneous)

89. Nucleoside triphosphate pyrophosphorylase (ditp), EC 3.6.1.-, 3.6.1.66
   dITP + H2O => dIMP + H+ + Diphosphate  (cytosol)
   Genes: rdgB [b2954]

90. 5'-nucleotidase (dIMP)
   dIMP + H2O => Deoxyinosine + Phosphate  (cytosol)
   Genes: yfbR [b2291] or umpG [b2744]

91. purine-nucleoside phosphorylase (Deoxyinosine), EC 2.4.2.1, 2.4.2.4
   Deoxyinosine + Phosphate => 2-Deoxy-D-ribose 1-phosphate + Hypoxanthine  (cytosol)
   Genes: xapA [b2407] or deoD [b4384]

92. Nucleoside triphosphate pyrophosphorylase (datp), EC 3.6.1.19, 3.6.1.9
   dATP + H2O => dAMP + H+ + Diphosphate  (cytosol)
   Genes: mazG [b2781] or nudB [b1865]

93. 5'-nucleotidase (dAMP), EC 3.1.3.5, 3.1.3.89
   dAMP + H2O => Deoxyadenosine + Phosphate  (cytosol)
   Genes: yfbR [b2291] or umpG [b2744]

94. Deoxyadenosine deaminase, EC 3.5.4.4
   Deoxyadenosine + H+ + H2O => Deoxyinosine + Ammonium  (cytosol)
   Genes: add [b1623]

95. ribonucleoside-diphosphate reductase (ADP) (glutaredoxin)
   ADP + glutaredoxin (reduced) => dADP + glutaredoxin (oxidized) + H2O  (cytosol)
   Genes: (grxB [b1064] and (nrdE [b2675] and nrdF [b2676])) or (grxC [b3610] and (nrdE [b2675] and nrdF [b2676])) or (grxD [b1654] and (nrdE [b2675] and nrdF [b2676])) or (grxA [b0849] and (nrdE [b2675] and nrdF [b2676]))

96. ribonucleoside-diphosphate reductase (GDP), EC 1.17.4.1
   GDP + Reduced thioredoxin => dGDP + H2O + Oxidized thioredoxin  (cytosol)
   Genes: ((nrdA [b2234] and nrdB [b2235]) and trxA [b3781]) or ((nrdA [b2234] and nrdB [b2235]) and trxC [b2582])

97. deoxyguanylate kinase (dGMP:ATP), EC 2.7.4.12, 2.7.4.13, 2.7.4.8
   ATP + dGMP <=> ADP + dGDP  (cytosol)
   Genes: gmk [b3648]

98. nucleoside-diphosphate kinase (ATP:dGDP), EC 2.7.4.6
   ATP + dGDP <=> ADP + dGTP  (cytosol)
   Genes: adk [b0474] or ndk [b2518]

99. Nucleoside triphosphate pyrophosphorylase (dgtp), EC 3.6.1.-, 3.6.1.19, 3.6.1.9
   dGTP + H2O => dGMP + H+ + Diphosphate  (cytosol)
   Genes: mutT [b0099] or mazG [b2781]

100. 5'-nucleotidase (dGMP), EC 3.1.3.5, 3.1.3.89
   dGMP + H2O => Deoxyguanosine + Phosphate  (cytosol)
   Genes: yfbR [b2291] or umpG [b2744]

101. purine-nucleoside phosphorylase (Deoxyguanosine), EC 2.4.2.1, 2.4.2.4
   Deoxyguanosine + Phosphate => 2-Deoxy-D-ribose 1-phosphate + Guanine  (cytosol)
   Genes: xapA [b2407] or deoD [b4384]

102. Nucleoside triphosphate tripolyhydrolase, EC 3.1.5.1
   dGTP + H2O => Deoxyguanosine + Inorganic triphosphate  (cytosol)
   Genes: dgt [b0160]

103. ribonucleoside-diphosphate reductase (GDP) (glutaredoxin)
   GDP + glutaredoxin (reduced) => dGDP + glutaredoxin (oxidized) + H2O  (cytosol)
   Genes: (grxA [b0849] and (nrdE [b2675] and nrdF [b2676])) or (grxC [b3610] and (nrdE [b2675] and nrdF [b2676])) or (grxB [b1064] and (nrdE [b2675] and nrdF [b2676])) or (grxD [b1654] and (nrdE [b2675] and nrdF [b2676]))

104. ribonucleoside-diphosphate reductase (UDP), EC 1.17.4.1
   Reduced thioredoxin + UDP => dUDP + H2O + Oxidized thioredoxin  (cytosol)
   Genes: ((nrdA [b2234] and nrdB [b2235]) and trxA [b3781]) or ((nrdA [b2234] and nrdB [b2235]) and trxC [b2582])

105. nucleoside-diphosphate kinase (ATP:dUDP), EC 2.7.4.6
   ATP + dUDP => ADP + dUTP  (cytosol)
   Genes: ndk [b2518] or adk [b0474]

106. ribonucleoside-diphosphate reductase (UDP) (glutaredoxin)
   glutaredoxin (reduced) + UDP => dUDP + glutaredoxin (oxidized) + H2O  (cytosol)
   Genes: (grxA [b0849] and (nrdE [b2675] and nrdF [b2676])) or (grxB [b1064] and (nrdE [b2675] and nrdF [b2676])) or (grxC [b3610] and (nrdE [b2675] and nrdF [b2676])) or (grxD [b1654] and (nrdE [b2675] and nrdF [b2676]))

107. ribonucleoside-triphosphate reductase (ATP) (flavodoxin)
   ATP + 2 Flavodoxin reduced + 2 H+ => dATP + 2 flavodoxin semi oxidized + H2O  (cytosol)
   Genes: (fldA [b0684] and fpr [b3924] and nrdD [b4238] and nrdG [b4237]) or (fldB [b2895] and fpr [b3924] and nrdD [b4238] and nrdG [b4237]) or (fldA [b0684] and nrdD [b4238]) or (fldB [b2895] and nrdD [b4238])

108. ribonucleoside-triphosphate reductase (GTP) (flavodoxin)
   2 Flavodoxin reduced + GTP + 2 H+ => dGTP + 2 flavodoxin semi oxidized + H2O  (cytosol)
   Genes: (fldA [b0684] and fpr [b3924] and nrdD [b4238] and nrdG [b4237]) or (fldB [b2895] and fpr [b3924] and nrdD [b4238] and nrdG [b4237]) or (fldA [b0684] and nrdD [b4238]) or (fldB [b2895] and nrdD [b4238])

Genes: add, adeD, adk, cyaA, nudE, nudF, apt, amn, apaH, lysU, codA, cdd, udk, cmk, dcd, gmk, tmk, tdk, deoA, deoD, dut, nudI, gsk, guaD, gpt, hpt, xdhA, xdhB, xdhC, rihC, ndk, nadD, yfbR, umpG, yjjG, hscC, rsgA, yjjX, mutT, mazG, rdgB, nudG, nudB, dgt, dosP, xapA, udp, nrdA, nrdB, trxC, trxA, grxB, nrdE, nrdF, grxC, grxD, grxA, fldA, fpr, nrdD, nrdG, fldB, thyA, pyrH, upp

Subsystem: Nucleotide Salvage Pathway